Gut microbiome atlas model msp_0028: Reactions with no subsystem (part 2 of 4)
Organism: Parabacteroides goldsteinii (metagenomic species pangenome msp_0028)
687 reactions.

reaction | equation | compartment | EC | gene rule | PMID
rxn09143: Phospholipase A1 (phosphatidylglycerol, n-C18:1) (periplasm) | H2O + Phosphatidylglycerol dioctadec-11-enoyl -> H+ + octadecenoate + 2-Acyl-sn-glycero-3-phosphoglycerol octadec-11-enoyl | cytosol | 3.1.1.32 | - | -
rxn08455: fatty-acid-CoA ligase (octadecenoate transport via vectoral Co-A coupling) | ATP + CoA + H+ + octadecenoate -> PPi + AMP + Octadecenoyl-CoA | cytosol | 6.2.1.3 | - | -
rxn08851: Lysophospholipase L2 (2-acylglycerophosphoglycerol, n-C18:1) | H2O + 2-Acyl-sn-glycero-3-phosphoglycerol octadec-11-enoyl -> H+ + Glycerophosphoglycerol + octadecenoate | cytosol | 3.1.1.5 | - | -
rxn09164: Phospholipase A2 (phosphatidylglycerol, n-C18:1) (periplasm) | H2O + Phosphatidylglycerol dioctadec-11-enoyl -> H+ + octadecenoate + 1-Acyl-sn-glycero-3-phosphoglycerol octadec-11-enoyl | cytosol | 3.1.1.4 | - | -
rxn08816: Lysophospholipase L1 (2-acylglycerophosphoglycerol, n-C18:1) (periplasm) | H2O + 1-Acyl-sn-glycero-3-phosphoglycerol octadec-11-enoyl -> H+ + Glycerophosphoglycerol + octadecenoate | cytosol | 3.1.1.5 | - | -
rxn08844: Lysophospholipase L2 (2-acylglycerophosphoethanolamine, n-C18:1) | H2O + 2-Acyl-sn-glycero-3-phosphoethanolamine octadec-11-enoyl -> H+ + Glycerophosphoethanolamine + octadecenoate | cytosol | 3.1.1.5 | - | -
rxn09157: Phospholipase A2 (phosphatidylethanolamine, n-C18:1) (periplasm) | H2O + phosphatidylethanolamine dioctadec-11-enoyl -> H+ + L-2-Lysophosphatidylethanolamine + octadecenoate | cytosol | 3.1.1.4 | - | -
rxn09203: Phosphatidylserine decarboxylase (n-C18:1) | 2 H+ + phosphatidylserine dioctadec-11-enoyl <-> CO2 + phosphatidylethanolamine dioctadec-11-enoyl | cytosol | 4.1.1.65 | - | -
rxn08843: Lysophospholipase L2 (2-acylglycerophosphoethanolamine, n-C18:0) | H2O + 2-Acyl-sn-glycero-3-phosphoethanolamine (n-C18:0) -> H+ + Glycerophosphoethanolamine + ocdca | cytosol | 3.1.1.5 | - | -
rxn09162: Phospholipase A2 (phosphatidylglycerol, n-C16:1) (periplasm) | H2O + Phosphatidylglycerol dihexadec-9-enoyl -> H+ + hexadecenoate + 1-Acyl-sn-glycero-3-phosphoglycerol hexadec-9-enoyl | cytosol | 3.1.1.4 | - | -
rxn08814: Lysophospholipase L1 (2-acylglycerophosphoglycerol, n-C16:1) (periplasm) | H2O + 1-Acyl-sn-glycero-3-phosphoglycerol hexadec-9-enoyl -> H+ + Glycerophosphoglycerol + hexadecenoate | cytosol | 3.1.1.5 | - | -
rxn08807: Lysophospholipase L1 (2-acylglycerophosphoethanolamine, n-C16:1) (periplasm) | H2O + 1-Acyl-sn-glycero-3-phosphoethanolamine hexadec-9-enoyl -> H+ + Glycerophosphoethanolamine + hexadecenoate | cytosol | 3.1.1.5 | - | -
rxn08842: Lysophospholipase L2 (2-acylglycerophosphoethanolamine, n-C16:1) | H2O + 2-Acyl-sn-glycero-3-phosphoethanolamine hexadec-9-enoyl -> H+ + Glycerophosphoethanolamine + hexadecenoate | cytosol | 3.1.1.5 | - | -
rxn09127: Phospholipase A1 (phosphatidate, n-C16:1) (periplasm) | H2O + 1,2-dihexadec-9-enoyl-sn-glycerol 3-phosphate -> H+ + hexadecenoate + 2-hexadec-9-enoyl-sn-glycerol 3-phosphate | cytosol | 3.1.1.32 | - | -
rxn08821: Lysophospholipase L2 (2-acylglycerophosphotidate, n-C16:1) | H2O + 2-hexadec-9-enoyl-sn-glycerol 3-phosphate -> H+ + Glycerol-3-phosphate + hexadecenoate | cytosol | 3.1.1.5 | - | -
rxn09148: Phospholipase A2 (phosphatidate, n-C16:1) (periplasm) | H2O + 1,2-dihexadec-9-enoyl-sn-glycerol 3-phosphate -> H+ + hexadecenoate + 1-hexadec-9-enoyl-sn-glycerol 3-phosphate | cytosol | 3.1.1.4 | - | -
rxn08800: Lysophospholipase L1 (2-acylglycerophosphotidate, n-C16:1) (periplasm) | H2O + 1-hexadec-9-enoyl-sn-glycerol 3-phosphate -> H+ + Glycerol-3-phosphate + hexadecenoate | cytosol | 3.1.1.5 | - | -
rxn07946: 2-acyl-glycerophospho-ethanolamine acyltransferase (n-C12:0) | ATP + H+ + ddca + 2-Acyl-sn-glycero-3-phosphoethanolamine dodecanoyl -> PPi + AMP + phosphatidylethanolamine didodecanoyl | cytosol | 2.3.1.40 | - | -
rxn09130: Phospholipase A1 (phosphatidylethanolamine, n-C12:0) (periplasm) | H2O + phosphatidylethanolamine didodecanoyl -> H+ + ddca + 2-Acyl-sn-glycero-3-phosphoethanolamine dodecanoyl | cytosol | 3.1.1.32 | - | -
rxn07960: 2-acyl-glycerophospho-glycerol acyltransferase (n-C12:0) | ATP + H+ + ddca + 2-Acyl-sn-glycero-3-phosphoglycerol dodecanoyl -> PPi + AMP + Phosphatidylglycerol didodecanoyl | cytosol | 2.3.1.40 | - | -
rxn09137: Phospholipase A1 (phosphatidylglycerol, n-C12:0) (periplasm) | H2O + Phosphatidylglycerol didodecanoyl -> H+ + ddca + 2-Acyl-sn-glycero-3-phosphoglycerol dodecanoyl | cytosol | 3.1.1.32 | - | -
rxn08449: fatty-acid-CoA ligase (dodecanoate transport via vectoral Co-A coupling) | ATP + CoA + H+ + ddca -> PPi + AMP + Lauroyl-CoA | cytosol | 6.2.1.3 | - | -
rxn08845: Lysophospholipase L2 (2-acylglycerophosphoglycerol, n-C12:0) | H2O + 2-Acyl-sn-glycero-3-phosphoglycerol dodecanoyl -> H+ + ddca + Glycerophosphoglycerol | cytosol | 3.1.1.5 | - | -
rxn09158: Phospholipase A2 (phosphatidylglycerol, n-C12:0) (periplasm) | H2O + Phosphatidylglycerol didodecanoyl -> H+ + ddca + 1-Acyl-sn-glycero-3-phosphoglycerol dodecanoyl | cytosol | 3.1.1.4 | - | -
rxn08810: Lysophospholipase L1 (2-acylglycerophosphoglycerol, n-C12:0) (periplasm) | H2O + 1-Acyl-sn-glycero-3-phosphoglycerol dodecanoyl -> H+ + ddca + Glycerophosphoglycerol | cytosol | 3.1.1.5 | - | -
rxn08838: Lysophospholipase L2 (2-acylglycerophosphoethanolamine, n-C12:0) | H2O + 2-Acyl-sn-glycero-3-phosphoethanolamine dodecanoyl -> H+ + Glycerophosphoethanolamine + ddca | cytosol | 3.1.1.5 | - | -
rxn09151: Phospholipase A2 (phosphatidylethanolamine, n-C12:0) (periplasm) | H2O + phosphatidylethanolamine didodecanoyl -> H+ + ddca + 1-Acyl-sn-glycero-3-phosphoethanolamine dodecanoyl | cytosol | 3.1.1.4 | - | -
rxn08803: Lysophospholipase L1 (2-acylglycerophosphoethanolamine, n-C12:0) (periplasm) | H2O + 1-Acyl-sn-glycero-3-phosphoethanolamine dodecanoyl -> H+ + Glycerophosphoethanolamine + ddca | cytosol | 3.1.1.5 | - | -
rxn09197: Phosphatidylserine decarboxylase (n-C12:0) | 2 H+ + phosphatidylserine didodecanoyl <-> CO2 + phosphatidylethanolamine didodecanoyl | cytosol | 4.1.1.65 | - | -
rxn08798: Lysophospholipase L1 (2-acylglycerophosphotidate, n-C14:1) (periplasm) | H2O + 1-tetradec-7-enoyl-sn-glycerol 3-phosphate -> H+ + Glycerol-3-phosphate + tetradecenoate | cytosol | 3.1.1.5 | - | -
rxn07948: 2-acyl-glycerophospho-ethanolamine acyltransferase (n-C14:1) | ATP + H+ + tetradecenoate + 2-Acyl-sn-glycero-3-phosphoethanolamine tetradec-7-enoyl -> PPi + AMP + phosphatidylethanolamine ditetradec-7-enoyl | cytosol | 2.3.1.40 | - | -
rxn09132: Phospholipase A1 (phosphatidylethanolamine, n-C14:1) (periplasm) | H2O + phosphatidylethanolamine ditetradec-7-enoyl -> H+ + tetradecenoate + 2-Acyl-sn-glycero-3-phosphoethanolamine tetradec-7-enoyl | cytosol | 3.1.1.32 | - | -
rxn07962: 2-acyl-glycerophospho-glycerol acyltransferase (n-C14:1) | ATP + H+ + tetradecenoate + 2-Acyl-sn-glycero-3-phosphoglycerol tetradec-7-enoyl -> PPi + AMP + Phosphatidylglycerol ditetradec-7-enoyl | cytosol | 2.3.1.40 | - | -
rxn09139: Phospholipase A1 (phosphatidylglycerol, n-C14:1) (periplasm) | H2O + Phosphatidylglycerol ditetradec-7-enoyl -> H+ + tetradecenoate + 2-Acyl-sn-glycero-3-phosphoglycerol tetradec-7-enoyl | cytosol | 3.1.1.32 | - | -
rxn08451: fatty-acid-CoA ligase (tetradecenoate transport via vectoral Co-A coupling) | ATP + CoA + H+ + tetradecenoate -> PPi + AMP + Tetradecenoyl-CoA | cytosol | 6.2.1.3 | - | -
rxn08847: Lysophospholipase L2 (2-acylglycerophosphoglycerol, n-C14:1) | H2O + 2-Acyl-sn-glycero-3-phosphoglycerol tetradec-7-enoyl -> H+ + Glycerophosphoglycerol + tetradecenoate | cytosol | 3.1.1.5 | - | -
rxn09160: Phospholipase A2 (phosphatidylglycerol, n-C14:1) (periplasm) | H2O + Phosphatidylglycerol ditetradec-7-enoyl -> H+ + tetradecenoate + 1-Acyl-sn-glycero-3-phosphoglycerol tetradec-7-enoyl | cytosol | 3.1.1.4 | - | -
rxn08812: Lysophospholipase L1 (2-acylglycerophosphoglycerol, n-C14:1) (periplasm) | H2O + 1-Acyl-sn-glycero-3-phosphoglycerol tetradec-7-enoyl -> H+ + Glycerophosphoglycerol + tetradecenoate | cytosol | 3.1.1.5 | - | -
rxn08840: Lysophospholipase L2 (2-acylglycerophosphoethanolamine, n-C14:1) | H2O + 2-Acyl-sn-glycero-3-phosphoethanolamine tetradec-7-enoyl -> H+ + Glycerophosphoethanolamine + tetradecenoate | cytosol | 3.1.1.5 | - | -
rxn09153: Phospholipase A2 (phosphatidylethanolamine, n-C14:1) (periplasm) | H2O + phosphatidylethanolamine ditetradec-7-enoyl -> H+ + tetradecenoate + 1-Acyl-sn-glycero-3-phosphoethanolamine tetradec-7-enoyl | cytosol | 3.1.1.4 | - | -
rxn08805: Lysophospholipase L1 (2-acylglycerophosphoethanolamine, n-C14:1) (periplasm) | H2O + 1-Acyl-sn-glycero-3-phosphoethanolamine tetradec-7-enoyl -> H+ + Glycerophosphoethanolamine + tetradecenoate | cytosol | 3.1.1.5 | - | -
rxn09199: Phosphatidylserine decarboxylase (n-C14:1) | 2 H+ + phosphatidylserine ditetradec-7-enoyl <-> CO2 + phosphatidylethanolamine ditetradec-7-enoyl | cytosol | 4.1.1.65 | - | -
rxn08308: CDP-diacylglycerol synthetase (n-C14:1) | CTP + 1,2-ditetradec-7-enoyl-sn-glycerol 3-phosphate <-> PPi + CDP-1,2-ditetradec-7-enoylglycerol | cytosol | 2.7.7.41 | - | -
rxn09207: Phosphatidylserine syntase (n-C14:1) | L-Serine + CDP-1,2-ditetradec-7-enoylglycerol -> CMP + H+ + phosphatidylserine ditetradec-7-enoyl | cytosol | 2.7.8.8 | - | -
rxn09125: Phospholipase A1 (phosphatidate, n-C14:1) (periplasm) | H2O + 1,2-ditetradec-7-enoyl-sn-glycerol 3-phosphate -> H+ + tetradecenoate + 2-tetradec-7-enoyl-sn-glycerol 3-phosphate | cytosol | 3.1.1.32 | - | -
rxn08819: Lysophospholipase L2 (2-acylglycerophosphotidate, n-C14:1) | H2O + 2-tetradec-7-enoyl-sn-glycerol 3-phosphate -> H+ + Glycerol-3-phosphate + tetradecenoate | cytosol | 3.1.1.5 | - | -
rxn09146: Phospholipase A2 (phosphatidate, n-C14:1) (periplasm) | H2O + 1,2-ditetradec-7-enoyl-sn-glycerol 3-phosphate -> H+ + tetradecenoate + 1-tetradec-7-enoyl-sn-glycerol 3-phosphate | cytosol | 3.1.1.4 | - | -
rxn08306: CDP-diacylglycerol synthetase (n-C12:0) | CTP + 1,2-didodecanoyl-sn-glycerol 3-phosphate <-> PPi + CDP-1,2-didodecanoylglycerol | cytosol | 2.7.7.41 | - | -
rxn09205: Phosphatidylserine syntase (n-C12:0) | L-Serine + CDP-1,2-didodecanoylglycerol -> CMP + H+ + phosphatidylserine didodecanoyl | cytosol | 2.7.8.8 | - | -
rxn09123: Phospholipase A1 (phosphatidate, n-C12:0) (periplasm) | H2O + 1,2-didodecanoyl-sn-glycerol 3-phosphate -> H+ + ddca + 2-dodecanoyl-sn-glycerol 3-phosphate | cytosol | 3.1.1.32 | - | -
rxn08817: Lysophospholipase L2 (2-acylglycerophosphotidate, n-C12:0) | H2O + 2-dodecanoyl-sn-glycerol 3-phosphate -> H+ + Glycerol-3-phosphate + ddca | cytosol | 3.1.1.5 | - | -
rxn09144: Phospholipase A2 (phosphatidate, n-C12:0) (periplasm) | H2O + 1,2-didodecanoyl-sn-glycerol 3-phosphate -> H+ + ddca + 1-dodecanoyl-sn-glycerol 3-phosphate | cytosol | 3.1.1.4 | - | -
rxn08312: CDP-diacylglycerol synthetase (n-C18:1) | CTP + 1,2-dioctadec-11-enoyl-sn-glycerol 3-phosphate <-> PPi + CDP-1,2-dioctadec-11-enoylglycerol | cytosol | 2.7.7.41 | - | -
rxn09211: Phosphatidylserine syntase (n-C18:1) | L-Serine + CDP-1,2-dioctadec-11-enoylglycerol -> CMP + H+ + phosphatidylserine dioctadec-11-enoyl | cytosol | 2.7.8.8 | - | -
rxn09129: Phospholipase A1 (phosphatidate, n-C18:1) (periplasm) | H2O + 1,2-dioctadec-11-enoyl-sn-glycerol 3-phosphate -> H+ + octadecenoate + 2-octadec-11-enoyl-sn-glycerol 3-phosphate | cytosol | 3.1.1.32 | - | -
rxn08823: Lysophospholipase L2 (2-acylglycerophosphotidate, n-C18:1) | H2O + 2-octadec-11-enoyl-sn-glycerol 3-phosphate -> H+ + Glycerol-3-phosphate + octadecenoate | cytosol | 3.1.1.5 | - | -
rxn09150: Phospholipase A2 (phosphatidate, n-C18:1) (periplasm) | H2O + 1,2-dioctadec-11-enoyl-sn-glycerol 3-phosphate -> H+ + octadecenoate + 1-octadec-11-enoyl-sn-glycerol 3-phosphate | cytosol | 3.1.1.4 | - | -
rxn07993: 3-oxoacyl-[acyl-carrier-protein] reductase (n-C18:1) | NADPH + H+ + 3-oxo-cis-vacc-11-enoyl-[acyl-carrier protein] -> NADP + (R)-3-hydroxy-cis-vacc-11-enoyl-[acyl-carrier protein] | cytosol | 1.1.1.100 | - | -
rxn07991: 3-oxoacyl-[acyl-carrier-protein] reductase (n-C16:1) | NADPH + H+ + 3-oxo-cis-palm-9-eoyl-[acyl-carrier protein] -> NADP + (R)-3-hydroxy-cis-palm-9-eoyl-[acyl-carrier protein] | cytosol | 1.1.1.100 | - | -
rxn08797: Lysophospholipase L1 (2-acylglycerophosphotidate, n-C14:0) (periplasm) | H2O + 1-tetradecanoyl-sn-glycerol 3-phosphate -> H+ + Glycerol-3-phosphate + Myristic acid | cytosol | 3.1.1.5 | - | -
rxn07947: 2-acyl-glycerophospho-ethanolamine acyltransferase (n-C14:0) | ATP + H+ + Myristic acid + 2-Acyl-sn-glycero-3-phosphoethanolamine tetradecanoyl -> PPi + AMP + phosphatidylethanolamine ditetradecanoyl | cytosol | 2.3.1.40 | - | -
rxn09131: Phospholipase A1 (phosphatidylethanolamine, n-C14:0) (periplasm) | H2O + phosphatidylethanolamine ditetradecanoyl -> H+ + Myristic acid + 2-Acyl-sn-glycero-3-phosphoethanolamine tetradecanoyl | cytosol | 3.1.1.32 | - | -
rxn07961: 2-acyl-glycerophospho-glycerol acyltransferase (n-C14:0) | ATP + H+ + Myristic acid + 2-Acyl-sn-glycero-3-phosphoglycerol tetradecanoyl -> PPi + AMP + Phosphatidylglycerol ditetradecanoyl | cytosol | 2.3.1.40 | - | -
rxn09138: Phospholipase A1 (phosphatidylglycerol, n-C14:0) (periplasm) | H2O + Phosphatidylglycerol ditetradecanoyl -> H+ + Myristic acid + 2-Acyl-sn-glycero-3-phosphoglycerol tetradecanoyl | cytosol | 3.1.1.32 | - | -
rxn08846: Lysophospholipase L2 (2-acylglycerophosphoglycerol, n-C14:0) | H2O + 2-Acyl-sn-glycero-3-phosphoglycerol tetradecanoyl -> H+ + Glycerophosphoglycerol + Myristic acid | cytosol | 3.1.1.5 | - | -
rxn09159: Phospholipase A2 (phosphatidylglycerol, n-C14:0) (periplasm) | H2O + Phosphatidylglycerol ditetradecanoyl -> H+ + Myristic acid + 1-Acyl-sn-glycero-3-phosphoglycerol tetradecanoyl | cytosol | 3.1.1.4 | - | -
rxn08811: Lysophospholipase L1 (2-acylglycerophosphoglycerol, n-C14:0) (periplasm) | H2O + 1-Acyl-sn-glycero-3-phosphoglycerol tetradecanoyl -> H+ + Glycerophosphoglycerol + Myristic acid | cytosol | 3.1.1.5 | - | -
rxn08839: Lysophospholipase L2 (2-acylglycerophosphoethanolamine, n-C14:0) | H2O + 2-Acyl-sn-glycero-3-phosphoethanolamine tetradecanoyl -> H+ + Glycerophosphoethanolamine + Myristic acid | cytosol | 3.1.1.5 | - | -
rxn09152: Phospholipase A2 (phosphatidylethanolamine, n-C14:0) (periplasm) | H2O + phosphatidylethanolamine ditetradecanoyl -> H+ + Myristic acid + 1-Acyl-sn-glycero-3-phosphoethanolamine tetradecanoyl | cytosol | 3.1.1.4 | - | -
rxn08804: Lysophospholipase L1 (2-acylglycerophosphoethanolamine, n-C14:0) (periplasm) | H2O + 1-Acyl-sn-glycero-3-phosphoethanolamine tetradecanoyl -> H+ + Glycerophosphoethanolamine + Myristic acid | cytosol | 3.1.1.5 | - | -
rxn09198: Phosphatidylserine decarboxylase (n-C14:0) | 2 H+ + phosphatidylserine ditetradecanoyl <-> CO2 + phosphatidylethanolamine ditetradecanoyl | cytosol | 4.1.1.65 | - | -
rxn10212: myristoyl-1-acylglycerol-3-phosphate O-acyltransferase | Myristoyl-CoA + 1-tetradecanoyl-sn-glycerol 3-phosphate -> CoA + 1,2-ditetradecanoyl-sn-glycerol 3-phosphate | cytosol | 2.3.1.51 | - | -
rxn08307: CDP-diacylglycerol synthetase (n-C14:0) | CTP + 1,2-ditetradecanoyl-sn-glycerol 3-phosphate <-> PPi + CDP-1,2-ditetradecanoylglycerol | cytosol | 2.7.7.41 | - | -
rxn09206: Phosphatidylserine syntase (n-C14:0) | L-Serine + CDP-1,2-ditetradecanoylglycerol -> CMP + H+ + phosphatidylserine ditetradecanoyl | cytosol | 2.7.8.8 | - | -
rxn09124: Phospholipase A1 (phosphatidate, n-C14:0) (periplasm) | H2O + 1,2-ditetradecanoyl-sn-glycerol 3-phosphate -> H+ + Myristic acid + 2-tetradecanoyl-sn-glycerol 3-phosphate | cytosol | 3.1.1.32 | - | -
rxn08818: Lysophospholipase L2 (2-acylglycerophosphotidate, n-C14:0) | H2O + 2-tetradecanoyl-sn-glycerol 3-phosphate -> H+ + Glycerol-3-phosphate + Myristic acid | cytosol | 3.1.1.5 | - | -
rxn09145: Phospholipase A2 (phosphatidate, n-C14:0) (periplasm) | H2O + 1,2-ditetradecanoyl-sn-glycerol 3-phosphate -> H+ + Myristic acid + 1-tetradecanoyl-sn-glycerol 3-phosphate | cytosol | 3.1.1.4 | - | -
rxn07992: 3-oxoacyl-[acyl-carrier-protein] reductase (n-C18:0) | NADPH + H+ + 3-Oxooctadecanoyl-[acyl-carrier protein] -> NADP + R-3-Hydroxyoctadecanoyl-acyl-carrierprotein- | cytosol | 1.1.1.100 | - | -
rxn08848: Lysophospholipase L2 (2-acylglycerophosphoglycerol, n-C16:0) | H2O + 2-Acyl-sn-glycero-3-phosphoglycerol hexadecanoyl -> H+ + Palmitate + Glycerophosphoglycerol | cytosol | 3.1.1.5 | - | -
rxn09161: Phospholipase A2 (phosphatidylglycerol, n-C16:0) (periplasm) | H2O + Phosphatidylglycerol dihexadecanoyl -> H+ + Palmitate + 1-Acyl-sn-glycero-3-phosphoglycerol hexadecanoyl | cytosol | 3.1.1.4 | - | -
rxn08813: Lysophospholipase L1 (2-acylglycerophosphoglycerol, n-C16:0) (periplasm) | H2O + 1-Acyl-sn-glycero-3-phosphoglycerol hexadecanoyl -> H+ + Palmitate + Glycerophosphoglycerol | cytosol | 3.1.1.5 | - | -
rxn08841: Lysophospholipase L2 (2-acylglycerophosphoethanolamine, n-C16:0) | H2O + 2-Acyl-sn-glycero-3-phosphoethanolamine (n-C16:0) -> H+ + Palmitate + Glycerophosphoethanolamine | cytosol | 3.1.1.5 | - | -
rxn05744: b-ketoacyl synthetase (n-C14:0) | 12 NADPH + Acetyl-CoA + 17 H+ + 6 Malonyl-CoA -> 5 H2O + 12 NADP + 7 CoA + 6 CO2 + Myristic acid | cytosol | 2.3.1.41 | - | -
rxn06190: Acyl-CoA:beta-D-galactoside 6-acetyltransferase | Acetyl-CoA + beta-D-Galactoside -> CoA + 6-Acetyl-beta-D-galactoside | cytosol | 2.3.1.18 | - | -
rxn06673: Acetyl-CoA:carbon-dioxide ligase (ADP-forming) | Acetyl-CoA + Carboxybiotin-carboxyl-carrier protein -> Malonyl-CoA + Holo-[carboxylase] | cytosol | 6.4.1.2 | - | -
rxn05274: KAS1 | 10 NADPH + 14 H+ + 5 Malonyl-CoA + Isobutyryl-CoA -> 4 H2O + 10 NADP + 6 CoA + 5 CO2 + fa1 | cytosol | 2.3.1.41 | - | -
rxn05247: FACOAL140(ISO) | ATP + CoA + H+ + fa1 -> PPi + AMP + fa1coa | cytosol | 6.2.1.3 | - | -
rxn10404: fatty-acid--CoA ligase (Iso-C14:0) | ATP + CoA + H+ + fa1 -> PPi + AMP + Iso-C14:0 CoA | cytosol | 6.2.1.3 | - | -
rxn05275: KAS11 | 12 NADPH + 17 H+ + 6 Malonyl-CoA + Isovaleryl-CoA -> 5 H2O + 12 NADP + 7 CoA + 6 CO2 + fa11 | cytosol | 2.3.1.41 | - | -
rxn05252: FACOAL170(ISO) | ATP + CoA + H+ + fa11 -> PPi + AMP + fa11coa | cytosol | 6.2.1.3 | - | -
rxn10409: fatty-acid--CoA ligase (Iso-C17:0) | ATP + CoA + H+ + fa11 -> PPi + AMP + Iso-C17:0 CoA | cytosol | 6.2.1.3 | - | -
rxn05276: KAS12 | 12 NADPH + 17 H+ + 6 Malonyl-CoA + 2-Methylbutyryl-CoA -> 5 H2O + 12 NADP + 7 CoA + 6 CO2 + fa12 | cytosol | 2.3.1.41 | - | -
rxn05251: FACOAL170(anteiso) | ATP + CoA + H+ + fa12 -> PPi + AMP + fa12coa | cytosol | 6.2.1.3 | - | -
rxn10408: fatty-acid--CoA ligase (anteiso-C17:0) | ATP + CoA + H+ + fa12 -> PPi + AMP + Anteiso-C17:0 CoA | cytosol | 6.2.1.3 | - | -
rxn05278: KAS3 | 10 NADPH + 14 H+ + 5 Malonyl-CoA + Isovaleryl-CoA -> 4 H2O + 10 NADP + 6 CoA + 5 CO2 + fa3 | cytosol | 2.3.1.41 | - | -
rxn05249: FACOAL150(ISO) | ATP + CoA + H+ + fa3 -> PPi + AMP + fa3coa | cytosol | 6.2.1.3 | - | -
rxn10406: fatty-acid--CoA ligase (Iso-C15:0) | ATP + CoA + H+ + fa3 -> PPi + AMP + Iso-C15:0 CoA | cytosol | 6.2.1.3 | - | -
rxn05279: KAS4 | 10 NADPH + 14 H+ + 5 Malonyl-CoA + 2-Methylbutyryl-CoA -> 4 H2O + 10 NADP + 6 CoA + 5 CO2 + fa4 | cytosol | 2.3.1.41 | - | -
rxn05248: FACOAL150(anteiso) | ATP + CoA + H+ + fa4 -> PPi + AMP + fa4coa | cytosol | 6.2.1.3 | - | -
rxn10405: fatty-acid--CoA ligase (anteiso-C15:0) | ATP + CoA + H+ + fa4 -> PPi + AMP + Anteiso-C15:0 CoA | cytosol | 6.2.1.3 | - | -
rxn05280: KAS6 | 12 NADPH + 17 H+ + 6 Malonyl-CoA + Isobutyryl-CoA -> 5 H2O + 12 NADP + 7 CoA + 6 CO2 + fa6 | cytosol | 2.3.1.41 | - | -
rxn05250: FACOAL160(ISO) | ATP + CoA + H+ + fa6 -> PPi + AMP + fa6coa | cytosol | 6.2.1.3 | - | -
rxn10407: fatty-acid--CoA ligase (Iso-C16:0) | ATP + CoA + H+ + fa6 -> PPi + AMP + Iso-C16:0 CoA | cytosol | 6.2.1.3 | - | -
rxn10026: b-ketoacyl synthetase (Anteiso-C17:1) | 11 NADPH + 16 H+ + 6 Malonyl-CoA + 2-Methylbutyryl-CoA <-> 5 H2O + 11 NADP + 7 CoA + 6 CO2 + Fatty acid (Anteiso-C17:1) | cytosol | 2.3.1.41 | - | -
rxn10020: fatty-acid--CoA ligase (anteiso-C17:1) | ATP + CoA + Fatty acid (Anteiso-C17:1) -> PPi + AMP + Anteiso-C17:1 CoA | cytosol | 6.2.1.3 | - | -
rxn10029: b-ketoacyl synthetase (n-C18:0) | 16 NADPH + Acetyl-CoA + 23 H+ + 8 Malonyl-CoA -> 7 H2O + 16 NADP + 9 CoA + 8 CO2 + ocdca | cytosol | 2.3.1.41 | - | -
rxn10030: b-ketoacyl synthetase (n-C18:1) | 15 NADPH + Acetyl-CoA + 22 H+ + 8 Malonyl-CoA -> 7 H2O + 15 NADP + 9 CoA + 8 CO2 + octadecenoate | cytosol | 2.3.1.41 | - | -
rxn10034: b-ketoacyl synthetase (Iso-C16:1) | 11 NADPH + 16 H+ + 6 Malonyl-CoA + Isobutyryl-CoA <-> 5 H2O + 11 NADP + 7 CoA + 6 CO2 + Fatty acid (Iso-C16:1) | cytosol | 2.3.1.41 | - | -
rxn10019: fatty-acid--CoA ligase (Iso-C16:1) | ATP + CoA + Fatty acid (Iso-C16:1) -> PPi + AMP + Iso-C16:1 CoA | cytosol | 6.2.1.3 | - | -
rxn10036: b-ketoacyl synthetase (n-C16:1) | 13 NADPH + Acetyl-CoA + 19 H+ + 7 Malonyl-CoA -> 6 H2O + 13 NADP + 8 CoA + 7 CO2 + hexadecenoate | cytosol | 2.3.1.41 | - | -
rxn10038: b-ketoacyl synthetase (Iso-C17:1) | 11 NADPH + 16 H+ + 6 Malonyl-CoA + Isovaleryl-CoA <-> 5 H2O + 11 NADP + 7 CoA + 6 CO2 + Fatty acid (Iso-C17:1) | cytosol | 2.3.1.41 | - | -
rxn10021: fatty-acid--CoA ligase (Iso-C17:1) | ATP + CoA + Fatty acid (Iso-C17:1) -> PPi + AMP + Iso-C17:1 CoA | cytosol | 6.2.1.3 | - | -
rxn06672: biotin-carboxyl-carrier-protein:carbon-dioxide ligase (ADP-forming) | ATP + H2CO3 + Holo-[carboxylase] <-> ADP + Phosphate + H+ + Carboxybiotin-carboxyl-carrier protein | cytosol | 6.3.4.14 | - | -
rxn06699: Acetyl-CoA:heparan-alpha-D-glucosaminide N-acetyltransferase | Acetyl-CoA + Heparan sulfate alpha-D-glucosaminide <-> CoA + Heparan sulfate N-acetyl-alpha-D-glucosaminide | cytosol | 2.3.1.78 | - | -
rxn08607: D-glucose O-acetyltransferase | Acetyl-CoA + D-Glucose -> CoA + 6-Acetyl-D-glucose | cytosol | 2.3.1.79 | - | -
rxn09265: Spermidine acetyltransferase (N8) | Acetyl-CoA + Spermidine -> CoA + H+ + N8-Acetylspermidine | cytosol | 2.3.1.57 | - | -
rxn09949: Spermidine acetyltransferase (spermine) | 2 Acetyl-CoA + Spermine -> 2 CoA + 2 H+ + N1,N12-Diacetylspermine | cytosol | 2.3.1.57 | - | -
rxn11984: Acetyl-CoA:histone acetyltransferase | Acetyl-CoA + Histone-L-lysine -> CoA + Acetylhistone | cytosol | 2.3.1.48 | - | -
rxn14279: acetyl-CoA:phosphinothricin N-acetyltransferase | Acetyl-CoA + Phosphinothricin <-> CoA + N-Acetylphinothricin | cytosol | 2.3.1.183 | - | -
rxn01210: 10-Formyltetrahydrofolate:L-glutamate ligase (ADP-forming) | ATP + L-Glutamate + 10-Formyltetrahydrofolate -> ADP + Phosphate + H+ + 10-Formyl-THF-L-glutamate | cytosol | 6.3.2.12, 6.3.2.17 | - | -
rxn06882: 10-Formyltetrahydrofolyl L-glutamate:L-glutamate gamma-ligase | ATP + L-Glutamate + 10-Formyl-THF-L-glutamate -> ADP + Phosphate + H+ + 10-Formyl-THF-polyglutamate | cytosol | 6.3.2.17 | - | -
rxn02339: 4-Hydroxy-L-glutamate:2-oxoglutarate aminotransferase | 2-Oxoglutarate + 4-Hydroxy-L-glutamate <-> L-Glutamate + 4-Hydroxy-2-oxoglutarate | cytosol | 2.6.1.23, 2.6.1.1 | - | -
rxn05760: L-Glutamate:ferredoxin oxidoreductase (transaminating) | 2 L-Glutamate + Oxidizedferredoxin <-> 2-Oxoglutarate + L-Glutamine + 2 H+ + Reducedferredoxin | cytosol | 1.4.7.1 | - | -
rxn01243: 2-oxoglutarate:[dihydrolipoyllysine-residue | 2-Oxoglutarate + H+ + Lipoamide -> CO2 + S-Succinyldihydrolipoamide | cytosol | 1.2.4.2 | - | -
rxn05794: Oxalosuccinate:NADP+ oxidoreductase (decarboxylating) | NADPH + CO2 + 2-Oxoglutarate -> NADP + 2 H+ + Oxalosuccinate | cytosol | 1.1.1.42 | - | -
rxn05939: 2-oxoglutarate synthase (rev) | CO2 + H+ + Succinyl-CoA + Reducedferredoxin <-> CoA + 2-Oxoglutarate + Oxidizedferredoxin | cytosol | 1.2.7.3 | - | -
rxn11732 | NADH + 2-Oxoglutarate + H+ -> NAD + 2-Hydroxyglutarate | cytosol | 1.1.1.95 | - | -
rxn11735 | ATP + 2-Oxoglutarate + H2CO3 -> ADP + Phosphate + H+ + Oxalosuccinate | cytosol | 6.4.1.7 | - | -
rxn05759: Reduced ferredoxin:H+ oxidoreductase | 2 Oxidizedferredoxin + H2 -> 2 H+ + 2 Reducedferredoxin | cytosol | 1.12.7.2 | - | -
rxn05937: Ferredoxin:NADP+ oxidoreductase | NADP + H+ + Reducedferredoxin <-> NADPH + Oxidizedferredoxin | cytosol | 1.18.1.2 | - | -
rxn05938 | CoA + Pyruvate + Oxidizedferredoxin -> CO2 + Acetyl-CoA + H+ + Reducedferredoxin | cytosol | 1.2.7.1 | - | -
rxn05940: 2-oxobutanoate:ferredoxin 2-oxidoreductase (CoA-propionylating) | CoA + 2-Oxobutyrate + Oxidizedferredoxin <-> CO2 + H+ + Propionyl-CoA + Reducedferredoxin | cytosol | 1.2.7.1, 1.2.7.2 | - | -
rxn07193: 3-(indol-3-yl)pyruvate:ferredoxin oxidoreductase | CO2 + H+ + S-2-(Indol-3-yl)acetyl-CoA + Reducedferredoxin -> CoA + Indolepyruvate + Oxidizedferredoxin | cytosol | 1.2.7.8 | - | -
rxn03094: Glycodeoxycholate amidohydrolase | H2O + Glycodeoxycholate <-> Glycine + Deoxycholate | cytosol | 3.5.1.24 | - | -
rxn08133: aminopeptidase (pro-gly) | H2O + L-Prolinylglycine <-> Glycine + L-Proline | cytosol | 3.4.11.2 | - | -
rxn09499: glycine-cleavage complex (lipoamide), mitochondrial | Glycine + H+ + Lipoamide <-> CO2 + S-aminomethyldihydrolipoamide | cytosol | 1.4.4.2 | - | -
rxn09498: glycine-cleavage system (lipoamide) irreversible, mitochondrial | Tetrahydrofolate + S-aminomethyldihydrolipoamide <-> NH3 + 5-10-Methylenetetrahydrofolate + Dihydrolipoamide | cytosol | 2.1.2.10 | - | -
rxn00909: 5-Methyltetrahyfrofolate:(acceptor) oxidoreductase | 5-10-Methylenetetrahydrofolate + FADH2 <-> FAD + 5-Methyltetrahydrofolate | cytosol | 1.5.1.20, 1.7.99.5 | - | -
rxn11007: TMDSf | 5-10-Methylenetetrahydrofolate + dUMP + FMNH2 <-> FMN + Tetrahydrofolate + dTMP | cytosol | 2.1.1.45 | - | -
rxn10951: PDH2 | CoA + Pyruvate + FMN + H+ -> CO2 + Acetyl-CoA + FMNH2 | cytosol | 1.2.7.1 | - | -
rxn00685: 5,6,7,8-Tetrahydrofolate:NAD+ oxidoreductase | NAD + Tetrahydrofolate -> NADH + 3 H+ + Folate | cytosol | 1.5.1.3 | - | -
rxn00687: 5,6,7,8-Tetrahydrofolate:NADP+ oxidoreductase | NADP + Tetrahydrofolate -> NADPH + 3 H+ + Folate | cytosol | 1.5.1.3 | - | -
rxn01241: Dihydrolipoamide:NAD+ oxidoreductase | NAD + Dihydrolipoamide <-> NADH + H+ + Lipoamide | cytosol | 1.8.1.4 | - | -
rxn01244: 3-methyl-2-oxobutanoate:[dihydrolipoyllysine-residue | H+ + 3-Methyl-2-oxobutanoate + Lipoamide -> CO2 + S-(2-Methylpropionyl)-dihydrolipoamide | cytosol | 1.2.4.4 | - | -
rxn01245: 4-methyl-2-oxopentanoate:[dihydrolipoyllysine-residue | H+ + 4MOP + Lipoamide -> CO2 + S-(3-Methylbutanoyl)-dihydrolipoamide | cytosol | 1.2.4.4 | - | -
rxn01424: 2-Oxoadipate:lipoamde 2-oxidoreductase(decarboxylating and | H+ + Lipoamide + 2-Oxoadipate -> CO2 + S-Glutaryldihydrolipoamide | cytosol | 1.2.4.2 | - | -
rxn01873: Glutaryl-CoA:dihydrolipoamide S-succinyltransferase | Glutaryl-CoA + Dihydrolipoamide <-> CoA + S-Glutaryldihydrolipoamide | cytosol | 2.3.1.61 | - | -
rxn02950: (S)-3-Methyl-2-oxopentanoate:[dihydrolipoyllysine-residue | H+ + Lipoamide + 3MOP -> CO2 + S-(2-Methylbutanoyl)-dihydrolipoamide | cytosol | 1.2.4.4 | - | -
rxn06031: 4-methyl-2-oxopentanoate:[dihydrolipoyllysine-residue | H+ + 4MOP + Lipoamide -> CO2 + S-(3-Methylbutanoyl)-dihydrolipoamide-E | cytosol | 1.2.4.4 | - | -
rxn06621: (S)-3-Methyl-2-oxopentanoate:[dihydrolipoyllysine-residue | H+ + Lipoamide + 3MOP -> CO2 + S-(2-Methylbutanoyl)-dihydrolipoamide-E | cytosol | 1.2.4.4 | - | -
rxn09631: thiazole phosphate synthesis (xylulose 5-phosphate), yeast-specific | Glycine + H+ + L-Cysteine + D-Xylulose5-phosphate + O-Acetyl-L-homoserine -> 3 H2O + CO2 + NH3 + Pyruvate + Acetate + GABA + 4-Methyl-5--2-phosphoethyl-thiazole | cytosol | - | - | -
rxn00950: Cystathionine L-homocysteine-lyase (deaminating) | H2O + Cystathionine <-> NH3 + Pyruvate + Homocysteine | cytosol | 4.4.1.8 | - | -
rxn02185: 2-Acetolactate pyruvate-lyase (carboxylating) | TPP + ALCTT <-> Pyruvate + 2-Hydroxyethyl-ThPP | cytosol | 2.2.1.6 | - | -
rxn06200: Phosphoenolpyruvate:protein-L-histidine N-pros-phosphotransferase | Pyruvate + H+ + Protein N-pros-phosphohistidine -> Phosphoenolpyruvate + Protein histidine | cytosol | 2.7.3.9 | - | -
rxn00411: CTP:pyruvate O2-phosphotransferase | Phosphoenolpyruvate + CDP -> Pyruvate + CTP | cytosol | 2.7.1.40 | - | -
rxn12707: 4-oxalcitromalate aldolase | 4-oxalcitromalate <-> Pyruvate + Oxaloacetate | cytosol | 4.1.3.17 | - | -
rxn90004 | Pyruvate + dCTP <-> Phosphoenolpyruvate + dCDP | cytosol | 2.7.1.40 | - | -
rxn00460: UTP:pyruvate O2-phosphotransferase | UDP + Phosphoenolpyruvate -> Pyruvate + UTP | cytosol | 2.7.1.40 | - | -
rxn90005 | Pyruvate + TTP <-> Phosphoenolpyruvate + dTDP | cytosol | 2.7.1.40 | - | -
rxn00517: ITP:pyruvate O2-phosphotransferase | Phosphoenolpyruvate + IDP -> Pyruvate + ITP | cytosol | 2.7.1.40 | - | -
rxn00518: ITP:D-hexose 6-phosphotransferase | D-Glucose + ITP -> D-glucose-6-phosphate + IDP | cytosol | 2.7.1.1 | - | -
rxn00558: D-Glucose-6-phosphate ketol-isomerase | D-glucose-6-phosphate <-> D-fructose-6-phosphate | cytosol | 5.3.1.9 | - | -
rxn00551: Pyrophosphate:D-fructose-6-phosphate 1-phosphotransferase | PPi + D-fructose-6-phosphate -> Phosphate + H+ + D-fructose-1,6-bisphosphate | cytosol | 2.7.1.90 | - | -
rxn00554: CTP:D-fructose-6-phosphate 1-phosphotransferase | CTP + D-fructose-6-phosphate -> CDP + D-fructose-1,6-bisphosphate | cytosol | 2.7.1.11 | - | -
rxn00556: UTP:D-fructose-6-phosphate 1-phosphotransferase | UTP + D-fructose-6-phosphate -> UDP + D-fructose-1,6-bisphosphate | cytosol | 2.7.1.11 | - | -
rxn00557: ITP:D-fructose-6-phosphate 1-phosphotransferase | ITP + D-fructose-6-phosphate -> IDP + D-fructose-1,6-bisphosphate | cytosol | 2.7.1.11 | - | -
rxn02043: ITP:D-hexose 6-phosphotransferase | ITP + D-Hexose <-> IDP + D-Hexose 6-phosphate | cytosol | 2.7.1.1 | - | -
rxn08067: adentylate kinase (ITP) | AMP + ITP <-> ADP + IDP | cytosol | 2.7.4.3 | - | -
rxn00559: D-Mannose-6-phosphate ketol-isomerase | D-mannose-6-phosphate <-> D-fructose-6-phosphate | cytosol | 5.3.1.8 | - | -
rxn00609: 1L-myo-Inositol-1-phosphate lyase (isomerizing) | Inositol 1-phosphate <-> D-glucose-6-phosphate | cytosol | 5.5.1.4 | - | -
rxn00635: ITP:D-hexose 6-phosphotransferase | ITP + D-Fructose -> D-fructose-6-phosphate + IDP | cytosol | 2.7.1.1 | - | -
rxn00976: ITP:D-hexose 6-phosphotransferase | ITP + D-Mannose -> IDP + D-mannose-6-phosphate | cytosol | 2.7.1.1 | - | -
rxn01348: ITP:Sedoheptulose 7-phosphate 1-phosphotransferase | ITP + Sedoheptulose7-phosphate -> IDP + Sedoheptulose 1,7-bisphosphate | cytosol | 2.7.1.11 | - | -
rxn01442: ITP:D-hexose 6-phosphotransferase | ITP + GLUM -> IDP + D-Glucosamine phosphate | cytosol | 2.7.1.1 | - | -
rxn02059: ITP:D-hexose 6-phosphotransferase | ITP + Sorbitol -> IDP + Sorbitol 6-phosphate | cytosol | 2.7.1.1 | - | -